Pathway: Taurine and hypotaurine metabolism - Rhizobium sp. S41
KEGG pathway rhv00430
Organism: Rhizobium sp. S41 (Prokaryotes > Bacteria > Alphaproteobacteria > Rhizobium)
Derived from the reference map by orthology, which does not show that the pathway is active here.
Class: Metabolism > Metabolism of other amino acids

## Phosphate acetyltransferase-acetate kinase pathway, acetyl-CoA => acetate (module M00579, complete in this genome)
1) Acetyl-CoA <=> Acetyl phosphate. Acetyl-CoA + Orthophosphate <=> CoA + Acetyl phosphate (R00230, EC 2.3.1.8). Catalysed by phosphate acetyltransferase: BA939_14925.
2) Acetyl phosphate <=> Acetate. ATP + Acetate <=> ADP + Acetyl phosphate (R00315, EC 2.7.2.1). Catalysed by acetate kinase: BA939_14930.

## Further reactions
- L-Glutamate => 2-Oxoglutarate. L-Glutamate + NAD+ + H2O <=> 2-Oxoglutarate + Ammonia + NADH + H+ (R00243, EC 1.4.1.2). Catalysed by glutamate dehydrogenase: BA939_08400.
- Taurine => 5-L-Glutamyl-taurine. (5-L-Glutamyl)-peptide + Taurine <=> Peptide + 5-L-Glutamyl-taurine (R01687, EC 2.3.2.2). Catalysed by gamma-glutamyltranspeptidase / glutathione hydrolase: BA939_17225, BA939_22785.

## Modules complete in this genome
- Phosphate acetyltransferase-acetate kinase pathway, acetyl-CoA => acetate (M00579)
